Valine, leucine and isoleucine biosynthesis in Arthrobacter sp. (strain FB24)
Subsystem of Path2Models BMID000000141785, a genome-scale metabolic model of Arthrobacter sp. (strain FB24). It holds 24 reactions and 26 genes.
The model assigns no subsystems; reactions are grouped by the KEGG pathway of their KEGG reaction, so a group may be only a fragment of its pathway. Arrows are two-way because the pipeline did not curate directions.

1. R03898, EC 4.2.1.35
   H2O + citraconate(2-) <=> D-erythro-3-methylmalate(2-)  (intracellular)
   Genes: Arth_2518 or Arth_2519

2. (2R,3S)-3-methylmalate:NAD+ oxidoreductase, EC 1.1.1.85, 1.1.1.n5
   NADH(2-) + CO(2) + 2-oxobutanoate <=> D-erythro-3-methylmalate(2-) + NAD(+)  (intracellular)
   Genes: Arth_2530

3. 3-Isopropylmalate:NAD+ oxidoreductase, EC 1.1.1.85
   H(+) + NADH(2-) + (2S)-2-isopropyl-3-oxosuccinate(2-) <=> NAD(+) + (2R,3S)-3-isopropylmalate(2-)  (intracellular)
   Genes: Arth_2530 or MetaCyc_GHIF_2587_MONOMER

4. 3-Isopropylmalate hydro-lyase, EC 4.2.1.33
   (2R,3S)-3-isopropylmalate(2-) <=> 2-isopropylmaleate(2-) + H2O  (intracellular)
   Genes: Arth_2518 or Arth_2519 or MetaCyc_GHIF_2573_MONOMER or MetaCyc_GHIF_2574_MONOMER

5. 2-Isopropylmalate hydro-lyase, EC 4.2.1.33
   (2S)-2-isopropylmalate(2-) <=> 2-isopropylmaleate(2-) + H2O  (intracellular)
   Genes: Arth_2518 or Arth_2519 or MetaCyc_GHIF_2573_MONOMER or MetaCyc_GHIF_2574_MONOMER

6. L-leucine:NAD+ oxidoreductase (deaminating), EC 1.4.1.9
   H(+) + NADH(2-) + NH4(+) + 4-methyl-2-oxopentanoate <=> L-leucine zwitterion + H2O + NAD(+)  (intracellular)
   Genes: Arth_2529

7. L-Leucine:2-oxoglutarate aminotransferase, EC 2.6.1.42, 2.6.1.6, 2.6.1.67
   4-methyl-2-oxopentanoate + L-glutamate <=> L-leucine zwitterion + 2-oxoglutarate  (intracellular)
   Genes: Arth_2529 or MetaCyc_GHIF_2586_MONOMER

8. L-Valine:2-oxoglutarate aminotransferase, EC 2.6.1.42, 2.6.1.6
   3-methyl-2-oxobutanoate + L-glutamate <=> L-valine zwitterion + 2-oxoglutarate  (intracellular)
   Genes: Arth_2529 or Arth_2838 or Arth_3795 or MetaCyc_GHIF_2586_MONOMER

9. L-Isoleucine:2-oxoglutarate aminotransferase, EC 2.6.1.42, 2.6.1.67
   2-oxoglutarate + L-isoleucine zwitterion <=> (S)-3-methyl-2-oxovalerate + L-glutamate  (intracellular)
   Genes: Arth_2529 or MetaCyc_GHIF_2586_MONOMER

10. (R)-2,3-Dihydroxy-3-methylpentanoate hydro-lyase, EC 4.2.1.9
   H2O + (S)-3-methyl-2-oxovalerate <=> (2R,3R)-2,3-dihydroxy-3-methylpentanoate  (intracellular)
   Genes: Arth_2540 or MetaCyc_GHIF_2597_MONOMER

11. (R)-2,3-Dihydroxy-3-methylpentanoate:NADP+ oxidoreductase (isomerizing), EC 1.1.1.86
   H(+) + (R)-3-hydroxy-3-methyl-2-oxopentanoate + NADPH <=> (2R,3R)-2,3-dihydroxy-3-methylpentanoate + NADP(+)  (intracellular)
   Genes: Arth_2537

12. (R)-2,3-Dihydroxy-3-methylbutanoate:NADP+ oxidoreductase (isomerizing), EC 1.1.1.86
   H(+) + 3-hydroxy-3-methyl-2-oxobutanoate + NADPH <=> NADP(+) + 2,3-dihydroxy-3-methylbutanoate  (intracellular)
   Genes: Arth_2537

13. 2,3-Dihydroxy-3-methylbutanoate hydro-lyase, EC 4.2.1.9
   2,3-dihydroxy-3-methylbutanoate <=> H2O + 3-methyl-2-oxobutanoate  (intracellular)
   Genes: Arth_2540 or MetaCyc_GHIF_2597_MONOMER

14. acetyl-CoA:3-methyl-2-oxobutanoate C-acetyltransferase (thioester-hydrolysing, carboxymethyl-forming), EC 2.3.3.13, 4.1.3.12
   H2O + acetyl-CoA(4-) + 3-methyl-2-oxobutanoate <=> H(+) + CoA + (2S)-2-isopropylmalate(2-)  (intracellular)
   Genes: Arth_2226 or MetaCyc_GHIF_2272_MONOMER

15. L-Valine:pyruvate aminotransferase, EC 2.6.1.66
   3-methyl-2-oxobutanoate + L-alanine zwitterion <=> L-valine zwitterion + pyruvate  (intracellular)
   Genes: Arth_2838 or Arth_3795 or Arth_2529

16. pyruvate:2-oxobutanoate acetaldehydetransferase (decarboxylating), EC 2.2.1.6, 4.1.3.18
   H(+) + 2-oxobutanoate + pyruvate <=> (S)-2-hydroxy-2-ethyl-3-oxobutanoate + CO(2)  (intracellular)
   Genes: Arth_0852 or Arth_2538 or Arth_2539 or Arth_3550 or MetaCyc_GHIF_2595_MONOMER or MetaCyc_GHIF_2596_MONOMER or MetaCyc_GHIF_3624_MONOMER

17. (S)-2-Aceto-2-hydroxybutanoate:NADP+ oxidoreductase (isomerizing), EC 1.1.1.86, 5.4.99.3
   (S)-2-hydroxy-2-ethyl-3-oxobutanoate <=> (R)-3-hydroxy-3-methyl-2-oxopentanoate  (intracellular)
   Genes: Arth_2537

18. pyruvate:pyruvate acetaldehydetransferase (decarboxylating), EC 2.2.1.6, 4.1.3.18
   H(+) + 2 pyruvate <=> CO(2) + 2-acetyllactate  (intracellular)
   Genes: Arth_0852 or Arth_2538 or Arth_2539 or Arth_3550 or MetaCyc_GHIF_2595_MONOMER or MetaCyc_GHIF_2596_MONOMER or MetaCyc_GHIF_3624_MONOMER

19. 2-Acetolactate methylmutase, EC 1.1.1.86, 5.4.99.3
   3-hydroxy-3-methyl-2-oxobutanoate <=> 2-acetyllactate  (intracellular)
   Genes: Arth_2537

20. R01652, EC 1.1.1.85
   H(+) + (2S)-2-isopropyl-3-oxosuccinate(2-) <=> CO(2) + 4-methyl-2-oxopentanoate  (intracellular)
   Genes: Arth_2530

21. L-Valine:NAD+ oxidoreductase(deaminating), EC 1.4.1.23, 1.4.1.9
   H(+) + NADH(2-) + NH4(+) + 3-methyl-2-oxobutanoate <=> L-valine zwitterion + H2O + NAD(+)  (intracellular)
   Genes: Arth_2529 or Arth_2838 or Arth_3795

22. L-Isoleucine:NAD+ oxidoreductase(deaminating), EC 1.4.1.9
   H2O + L-isoleucine zwitterion + NAD(+) <=> H(+) + NADH(2-) + NH4(+) + (S)-3-methyl-2-oxovalerate  (intracellular)
   Genes: Arth_2529

23. L-threonine ammonia-lyase (2-oxobutanoate-forming), EC 4.3.1.19
   NH4(+) + 2-oxobutanoate <=> L-threonine zwitterion  (intracellular)
   Genes: Arth_1165 or Arth_3496 or MetaCyc_GHIF_1192_MONOMER or MetaCyc_GHIF_3570_MONOMER

24. (R)-2-Methylmalate hydro-lyase, EC 4.2.1.35
   H2O + citraconate(2-) <=> D-citramalate(2-)  (intracellular)
   Genes: Arth_2518 or Arth_2519